One subsystem of v4.1.2 (Halion1/dFBA-Y.lipo), a genome-scale metabolic model of Yarrowia lipolytica: 18 reactions and 18 genes.

- 2 acetyl-CoA → acetoacetyl-CoA + CoA in the cytoplasm. acetyl-CoA C-acetyltransferase (EC 2.3.1.9), encoded by YALI0B08536g or YALI0E11099g.
- 2 acetyl-CoA → acetoacetyl-CoA + CoA in the mitochondrion. acetyl-CoA C-acetyltransferase (EC 2.3.1.9), encoded by YALI0B08536g or YALI0E11099g.
- acetaldehyde + H2O + NAD → acetate + 2 H+ + NADH in the mitochondrion. aldehyde dehydrogenase (acetylaldehyde, NAD) (EC 1.2.1.5), encoded by YALI0C03025g or YALI0D07942g or YALI0E00264g or YALI0F04444g. PMID 15256563. Reaction included due to orthology with S. cerevisiae gene, added by getModelFromHomology
- acetaldehyde + H2O + NADP(+) → acetate + 2 H+ + NADPH in the mitochondrion. aldehyde dehydrogenase (acetylaldehyde, NADP) (EC 1.2.1.5), encoded by YALI0C03025g or YALI0D07942g or YALI0E00264g or YALI0F04444g. PMID 15256563. Reaction included due to orthology with S. cerevisiae gene, added by getModelFromHomology
- H2O + indol-3-ylacetaldehyde + NAD → 2 H+ + indole-3-acetate + NADH in the mitochondrion. aldehyde dehydrogenase (indole-3-acetaldehyde, NAD) (EC 1.2.1.5), encoded by YALI0C03025g or YALI0D07942g or YALI0E00264g or YALI0F04444g. Reaction included due to orthology with S. cerevisiae gene, added by getModelFromHomology
- H2O + indol-3-ylacetaldehyde + NADP(+) → 2 H+ + indole-3-acetate + NADPH in the mitochondrion. aldehyde dehydrogenase (indole-3-acetaldehyde, NADP) (EC 1.2.1.5), encoded by YALI0C03025g or YALI0D07942g or YALI0E00264g or YALI0F04444g. PMID 9675847. Reaction included due to orthology with S. cerevisiae gene, added by getModelFromHomology
- 4-aminobutanal + H2O + NAD → gamma-aminobutyrate + 2 H+ + NADH in the mitochondrion. Aminobutyraldehyde dehydrogenase (EC 1.2.1.5), encoded by YALI0C03025g or YALI0D07942g or YALI0E00264g or YALI0F04444g.
- H+ + L-allysine + L-glutamate + NADPH → H2O + L-saccharopine + NADP(+) in the cytoplasm. saccharopine dehydrogenase (NADP, L-glutamate forming) (EC 1.5.1.10), encoded by YALI0D22891g. PMID 3123231. Reaction included due to orthology and bidirectional BLAST with S. cerevisiae gene, added by getModelFromHomology
- H2O + L-saccharopine + NAD → 2-oxoglutarate + H+ + L-lysine + NADH in the cytoplasm. saccharopine dehydrogenase (NAD, L-lysine forming) (EC 1.5.1.7), encoded by YALI0B15444g. PMID 3928261. Reaction included due to orthology and bidirectional BLAST with S. cerevisiae gene, added by getModelFromHomology
- acetaldehyde + H2O + NADP(+) → acetate + 2 H+ + NADPH in the cytoplasm. aldehyde dehydrogenase (acetaldehyde, NADP) (EC 1.2.1.4), encoded by YALI0C03025g or YALI0D07942g or YALI0E00264g or YALI0F04444g. PMID 15256563. Reaction included due to orthology with S. cerevisiae gene, added by getModelFromHomology
- H2O + indol-3-ylacetaldehyde + NADP(+) → 2 H+ + indole-3-acetate + NADPH in the cytoplasm. aldehyde dehydrogenase (indole-3-acetaldehyde, NADP) (EC 1.2.1.4), encoded by YALI0C03025g or YALI0D07942g or YALI0E00264g or YALI0F04444g. Reaction included due to orthology with S. cerevisiae gene, added by getModelFromHomology
- H2O + NADP(+) + succinic semialdehyde → 2 H+ + NADPH + succinate in the cytoplasm. succinate-semialdehyde dehydrogenase (NADP) (EC 1.2.1.16), encoded by YALI0F26191g. PMID 11031268. Reaction included due to bidirectional BLAST with S. cerevisiae gene, added by getModelFromHomology
- 2-oxoadipic acid + CoA + NAD → CO2 + NADH + glutaryl-CoA in the mitochondrion. 2-oxoadipate dehydrogenase (EC 1.3.8.6), encoded by YALI0F23749g. Manual curation from iYali4
- H2O + crotonoyl-CoA ⇌ (S)-3-hydroxybutanoyl-CoA in the mitochondrion. crotonyl-CoA hydratase (EC 4.2.1.17), encoded by YALI0B10406g. Manual curation from iYali4
- NAD + (S)-3-hydroxybutanoyl-CoA → acetoacetyl-CoA + H+ + NADH in the mitochondrion. (S)-3-Hydroxybutanoyl-CoA oxidoreductase (EC 1.1.1.35), encoded by YALI0C08811g. Manual curation from iYali4
- dihydrolipoamide + NAD → H+ + lipoamide + NADH in the mitochondrion. glycine-cleavage complex (lipoamide) (EC 1.2.4.2, 1.4.4.2, 1.8.1.4, 2.1.2.10, 2.3.1.61), encoded by YALI0E00242g and YALI0F02849g and YALI0D20768g and YALI0A09856g. Reaction included due to orthology and bidirectional BLAST with S. cerevisiae gene, added by getModelFromHomology, manual curated grRules
- 2-oxoglutarate + H+ + lipoamide → CO2 + S(8)-succinyldihydrolipoamide in the mitochondrion. oxoglutarate dehydrogenase (lipoamide) (EC 1.2.4.2, 1.8.1.4, 2.3.1.61), encoded by YALI0E16929g and YALI0D20768g and YALI0E33517g. PMID 10224250. Reaction included due to bidirectional BLAST with S. cerevisiae gene, added by getModelFromHomology
- CoA + S(8)-succinyldihydrolipoamide → dihydrolipoamide + succinyl-CoA in the mitochondrion. oxoglutarate dehydrogenase (dihydrolipoamide S-succinyltransferase) (EC 1.2.4.2, 1.8.1.4, 2.3.1.61), encoded by YALI0E16929g and YALI0D20768g and YALI0E33517g. PMID 2178788. Reaction included due to bidirectional BLAST with S. cerevisiae gene, added by getModelFromHomology

Subsystem: Lysine degradation